Exchange and demand reactions in Bacteroides plebeius DSM 17135
Subsystem of EMBL GEMs Bacteroides plebeius DSM 17135, a genome-scale metabolic model of Bacteroides plebeius DSM 17135. It holds 147 reactions.

Boundary reactions, extracellular space, both ways: (S)-Propane-1,2-diol; D-Glucose; H2O; 2',3'-Cyclic AMP; 2',3'-Cyclic CMP; 2',3'-Cyclic GMP; 2',3'-Cyclic UMP; H+; 2-Phosphoglycolate; L-Leucine; 3-Hydroxypropanoate; 3-Methylbutanoic acid; L-alanine-D-glutamate-meso-2,6-diaminoheptanedioate; L-Alanine; Chloride; L-Arabinose; Alpha-L-Arabinan (3 subunits); L Arabinitol; Acetaldehyde; N-Acetyl-D-glucosamine; Acetate; Choline; Phosphate; Adenosine; Inosine; Ammonium; Adenine; L-Malate; L-Asparagine; L-Cysteine; D-Alanine; L-Glutamine; L-Arginine; Allantoin; Cys-Gly; Maltose; Maltotriose; Starch n=1200 repeat units (300 repeat units amylose, 900 repeat units amylopectin, corresponds to potatoe starch); Amylose (n=300 repeat units, alpha-1,4-glc); N-Acetyl-D-glucosamine(anhydrous)N-Acetylmuramic acid; D Arabinose; Fe3+; L-Aspartate; Potassium; L-Proline; Methanol; Butyrate (n-C4:0); Benzoate; Calcium; Cellulose (n=6 repeating units); Choline sulfate; Citrate; Magnesium; Mn2+; Co2+; Zinc; Succinate; Formate; CO2; Cu2+; O2; L-Glutamate; Cytidine; Deoxyadenosine; Deoxyinosine; Decanoate (n-C10:0); Deoxycytidine; Deoxyguanosine; Dihydroxyacetone; Deoxyuridine; D-Galacturonate; Ethanolamine; Ethanol; H2; Fe2+; Enterochelin; Fe-enterobactin; L-Fucose; Fumarate; Sn-Glycero-3-phosphoethanolamine; D-Galactose; Galactitol; D-Glucuronate; Beta-1,3/1,4-glucan (Barley, n=6, Glc beta1->3,4 Glc); Beta-1,3/1,4-glucan (Barley, n=4, Glc beta1->3,4 Glc); Glycolate; Glycogen (n=1500 repeat units) (glc alpha 1,4/6 glc); Glycerol; Guanosine; Guanine; Hydrogen sulfide; 4-Hydroxyphenylacetate; Hypoxanthine; L-Isoleucine; Myo-Inositol; KDO(2)-lipid IV(A); Alpha L Arabinan; Lactose; L-alanine-L-glutamate; L-Lactate; Laminaribiose; Laminarin (n=30 repeat units, beta -1,3 glc); L-Lyxose; Mannotetraose; Melibiose; Undecaprenyl diphosphate; Methanesulfonate; Nitrous oxide; NMN; Nitrite; Nitrate; Nitric oxide; Uridine; Undecaprenyl diphosphate galactose-rhamnose-mannose-abequose-acetyl; Octanoate (n-C8:0); Phenylacetic acid; Propionate (n-C3:0); L-Prolinylglycine; Putrescine; Pullulan (n=1200 repeat units, alpha-1,4 and alph-1,6 bounds); Pyruvate; Sulfate; L-Valine; Spermidine; L-Rhamnose; Salmochelin-S4-Fe-III; Salmochelin-S4; D-Sorbitol; Sulfur; D-tartrate; Thymidine; Thymine; Toluene; Trehalose; Undecaprenyl phosphate; Xanthine; Xanthosine; Xylan (12 backbone units, 3 glcur side chain); Xylan (4 backbone units, 1 glcur side chain); Xylan (8 backbone units, 2 glcur side chain); Xylotriose; D-Xylose; Xylobiose.

Boundary reactions, cytosol, leaves the system: 4-Hydroxy-benzyl alcohol; 5'-deoxyribose; 4-hydroxy-5-methyl-3(2H)-furanone; Lipoate (protein bound).